# Metabolic pathways - Mycobacterium avium 104 (part 2 of 9)
KEGG pathway mav01100
Organism: Mycobacterium avium 104 (Prokaryotes > Bacteria > Actinomycetota > Mycobacterium)
Projected from a reference pathway through KEGG orthologs, so not all of it need apply to this organism.

Citrate cycle (TCA cycle, Krebs cycle) (module M00009, complete in this genome):
Step 3: Isocitrate <=> 2-Oxoglutarate. Isocitrate + NADP+ <=> Oxalosuccinate + NADPH + H+ (R01899, EC 1.1.1.42). Catalysed by isocitrate dehydrogenase: MAV_4311, MAV_4313, MAV_5105. Then: Oxalosuccinate <=> 2-Oxoglutarate + CO2 (R00268, EC 1.1.1.42). Catalysed by isocitrate dehydrogenase: MAV_4311, MAV_4313, MAV_5105. Alternatively: Isocitrate + NADP+ <=> 2-Oxoglutarate + CO2 + NADPH + H+ (R00267, EC 1.1.1.42). Catalysed by isocitrate dehydrogenase: MAV_4311, MAV_4313, MAV_5105.
Step 4: 2-Oxoglutarate + Enzyme N6-(lipoyl)lysine => [Dihydrolipoyllysine-residue succinyltransferase] S-succinyldihydrolipoyllysine. Reaction R00621 then R03316 or R01700. No gene is listed for this step.
Step 5: [Dihydrolipoyllysine-residue succinyltransferase] S-succinyldihydrolipoyllysine => Succinyl-CoA + Enzyme N6-(dihydrolipoyl)lysine. Reaction R02570. No gene is listed for this step.
Step 6: Enzyme N6-(dihydrolipoyl)lysine <=> Enzyme N6-(lipoyl)lysine. Enzyme N6-(dihydrolipoyl)lysine + NAD+ <=> Enzyme N6-(lipoyl)lysine + NADH + H+ (R07618, EC 1.8.1.4). Catalysed by dihydrolipoyl dehydrogenase: lpdA (MAV_4687).
Alternative to steps 4-5: 2-Oxoglutarate <=> Succinyl-CoA. 2 Reduced ferredoxin + Succinyl-CoA + CO2 + 2 H+ <=> 2 Oxidized ferredoxin + 2-Oxoglutarate + CoA (R01197, EC 1.2.7.11, 1.2.7.3). Catalysed by 2-oxoglutarate/2-oxoacid ferredoxin oxidoreductase subunit alpha: MAV_1717; 2-oxoglutarate/2-oxoacid ferredoxin oxidoreductase subunit beta: orB (MAV_1718).
Step 7: Succinyl-CoA <=> Succinate. ATP + Succinate + CoA <=> ADP + Orthophosphate + Succinyl-CoA (R00405, EC 6.2.1.5). Catalysed by succinyl-CoA synthetase alpha subunit: MAV_1075; succinyl-CoA synthetase beta subunit: MAV_1074.
Step 8: Succinate <=> Fumarate. Quinone + Succinate <=> Hydroquinone + Fumarate (R02164, EC 1.3.5.1). Catalysed by succinate dehydrogenase flavoprotein subunit: sdhA (MAV_4299), MAV_4909; succinate dehydrogenase iron-sulfur subunit: MAV_4300, MAV_4910; succinate dehydrogenase cytochrome b subunit: sdhC (MAV_4297); succinate dehydrogenase membrane anchor subunit: MAV_4298.
Step 9: Fumarate <=> (S)-Malate. (S)-Malate <=> Fumarate + H2O (R01082, EC 4.2.1.2). Catalysed by fumarate hydratase, class II: fumC (MAV_1221).
Step 10: (S)-Malate <=> Oxaloacetate. (S)-Malate + NAD+ <=> Oxaloacetate + NADH + H+ (R00342, EC 1.1.1.37). Catalysed by malate dehydrogenase: MAV_1380. Alternatively: (S)-Malate + Quinone <=> Oxaloacetate + Hydroquinone (R00361, EC 1.1.5.4). Catalysed by malate dehydrogenase (quinone): mqo (MAV_3708).

De novo purine biosynthesis, PRPP + glutamine => IMP (module M00048, complete in this genome):
Step 1: 5-Phospho-alpha-D-ribose 1-diphosphate + L-Glutamine <=> 5-Phosphoribosylamine. 5-Phosphoribosylamine + Diphosphate + L-Glutamate <=> L-Glutamine + 5-Phospho-alpha-D-ribose 1-diphosphate + H2O (R01072, EC 2.4.2.14). Catalysed by amidophosphoribosyltransferase: purF (MAV_0747).
Step 2: 5-Phosphoribosylamine <=> 5'-Phosphoribosylglycinamide. ATP + 5-Phosphoribosylamine + Glycine <=> ADP + Orthophosphate + 5'-Phosphoribosylglycinamide (R04144, EC 6.3.4.13). Catalysed by phosphoribosylamine---glycine ligase: purD (MAV_0718).
Step 3: 5'-Phosphoribosylglycinamide <=> 5'-Phosphoribosyl-N-formylglycinamide. 10-Formyltetrahydrofolate + 5'-Phosphoribosylglycinamide <=> Tetrahydrofolate + 5'-Phosphoribosyl-N-formylglycinamide (R04325, EC 2.1.2.2). Catalysed by phosphoribosylglycinamide formyltransferase 1: purN (MAV_1080). Alternatively: Formate + ATP + 5'-Phosphoribosylglycinamide <=> ADP + Orthophosphate + 5'-Phosphoribosyl-N-formylglycinamide (R06974, EC 6.3.1.21). Catalysed by phosphoribosylglycinamide formyltransferase 2: purT (MAV_4775).
Step 4: 5'-Phosphoribosyl-N-formylglycinamide <=> 2-(Formamido)-N1-(5'-phosphoribosyl)acetamidine. ATP + 5'-Phosphoribosyl-N-formylglycinamide + L-Glutamine + H2O <=> ADP + Orthophosphate + 2-(Formamido)-N1-(5'-phosphoribosyl)acetamidine + L-Glutamate (R04463, EC 6.3.5.3). Catalysed by phosphoribosylformylglycinamidine synthase subunit PurS: purS (MAV_0735); phosphoribosylformylglycinamidine synthase subunit PurQ / glutaminase: purQ (MAV_0736); phosphoribosylformylglycinamidine synthase subunit PurL: purL (MAV_0744).
Step 5: 2-(Formamido)-N1-(5'-phosphoribosyl)acetamidine <=> Aminoimidazole ribotide. ATP + 2-(Formamido)-N1-(5'-phosphoribosyl)acetamidine <=> ADP + Orthophosphate + Aminoimidazole ribotide (R04208, EC 6.3.3.1). Catalysed by phosphoribosylformylglycinamidine cyclo-ligase: purM (MAV_0748).
Step 6: Aminoimidazole ribotide <=> 5-Carboxyamino-1-(5-phospho-D-ribosyl)imidazole. ATP + Aminoimidazole ribotide + HCO3- <=> ADP + Orthophosphate + 5-Carboxyamino-1-(5-phospho-D-ribosyl)imidazole (R07404, EC 6.3.4.18). Catalysed by 5-(carboxyamino)imidazole ribonucleotide synthase: purK (MAV_4245).
Step 7: 5-Carboxyamino-1-(5-phospho-D-ribosyl)imidazole <=> 1-(5-Phospho-D-ribosyl)-5-amino-4-imidazolecarboxylate (R07405, EC 5.4.99.18). Catalysed by 5-(carboxyamino)imidazole ribonucleotide mutase: purE (MAV_4244).
Step 8: 1-(5-Phospho-D-ribosyl)-5-amino-4-imidazolecarboxylate <=> 1-(5'-Phosphoribosyl)-5-amino-4-(N-succinocarboxamide)-imidazole. ATP + 1-(5-Phospho-D-ribosyl)-5-amino-4-imidazolecarboxylate + L-Aspartate <=> ADP + Orthophosphate + 1-(5'-Phosphoribosyl)-5-amino-4-(N-succinocarboxamide)-imidazole (R04591, EC 6.3.2.6). Catalysed by phosphoribosylaminoimidazole-succinocarboxamide synthase: purC (MAV_0725).
Step 9: 1-(5'-Phosphoribosyl)-5-amino-4-(N-succinocarboxamide)-imidazole <=> 1-(5'-Phosphoribosyl)-5-amino-4-imidazolecarboxamide. 1-(5'-Phosphoribosyl)-5-amino-4-(N-succinocarboxamide)-imidazole <=> Fumarate + 1-(5'-Phosphoribosyl)-5-amino-4-imidazolecarboxamide (R04559, EC 4.3.2.2). Catalysed by adenylosuccinate lyase: purB (MAV_0722).
Step 10: 1-(5'-Phosphoribosyl)-5-amino-4-imidazolecarboxamide <=> 1-(5'-Phosphoribosyl)-5-formamido-4-imidazolecarboxamide. 10-Formyltetrahydrofolate + 1-(5'-Phosphoribosyl)-5-amino-4-imidazolecarboxamide <=> Tetrahydrofolate + 1-(5'-Phosphoribosyl)-5-formamido-4-imidazolecarboxamide (R04560, EC 2.1.2.3). Catalysed by phosphoribosylaminoimidazolecarboxamide formyltransferase / IMP cyclohydrolase: purH (MAV_1081).
Step 11: 1-(5'-Phosphoribosyl)-5-formamido-4-imidazolecarboxamide <=> IMP. IMP + H2O <=> 1-(5'-Phosphoribosyl)-5-formamido-4-imidazolecarboxamide (R01127, EC 3.5.4.10). Catalysed by phosphoribosylaminoimidazolecarboxamide formyltransferase / IMP cyclohydrolase: purH.

Pentose phosphate pathway (Pentose phosphate cycle) (module M00004, complete in this genome):
Step 1: beta-D-Glucose 6-phosphate <=> D-Glucono-1,5-lactone 6-phosphate. beta-D-Glucose 6-phosphate + NADP+ <=> D-Glucono-1,5-lactone 6-phosphate + NADPH + H+ (R02736, EC 1.1.1.363, 1.1.1.49). Catalysed by glucose-6-phosphate 1-dehydrogenase: zwf (MAV_1252), zwf (MAV_2733), zwf (MAV_3329). Alternatively: beta-D-Glucose 6-phosphate + NAD+ <=> D-Glucono-1,5-lactone 6-phosphate + NADH + H+ (R10907, EC 1.1.1.363). Catalysed by glucose-6-phosphate 1-dehydrogenase: zwf.
Step 2: D-Glucono-1,5-lactone 6-phosphate <=> 6-Phospho-D-gluconate. D-Glucono-1,5-lactone 6-phosphate + H2O <=> 6-Phospho-D-gluconate (R02035, EC 3.1.1.31). Catalysed by 6-phosphogluconolactonase: pgl (MAV_3331).
Step 3: 6-Phospho-D-gluconate <=> D-Ribulose 5-phosphate. 6-Phospho-D-gluconate + NADP+ <=> D-Ribulose 5-phosphate + CO2 + NADPH + H+ (R01528, EC 1.1.1.44). Catalysed by 6-phosphogluconate dehydrogenase: gnd (MAV_1253), gnd (MAV_2871). Alternatively: 6-Phospho-D-gluconate + NAD+ <=> D-Ribulose 5-phosphate + CO2 + NADH + H+ (R10221, EC 1.1.1.343). Catalysed by 6-phosphogluconate dehydrogenase: gnd.
Step 4: D-Ribulose 5-phosphate <=> D-Xylulose 5-phosphate (R01529, EC 5.1.3.1). Catalysed by ribulose-phosphate 3-epimerase: rpe (MAV_3370).
Step 5: From the product of step 3: D-Ribulose 5-phosphate <=> D-Ribose 5-phosphate. D-Ribose 5-phosphate <=> D-Ribulose 5-phosphate (R01056, EC 5.3.1.6). Catalysed by ribose 5-phosphate isomerase B: MAV_1707.
Step 6: D-Ribose 5-phosphate + D-Xylulose 5-phosphate <=> Sedoheptulose 7-phosphate + D-Glyceraldehyde 3-phosphate. Sedoheptulose 7-phosphate + D-Glyceraldehyde 3-phosphate <=> D-Ribose 5-phosphate + D-Xylulose 5-phosphate (R01641, EC 2.2.1.1). Catalysed by transketolase: tkt (MAV_3327).
Step 7: Sedoheptulose 7-phosphate + D-Glyceraldehyde 3-phosphate <=> D-Erythrose 4-phosphate + D-Fructose 6-phosphate (R08575, EC 2.2.1.2). Catalysed by transaldolase: tal (MAV_3328).
Step 8: D-Erythrose 4-phosphate + D-Xylulose 5-phosphate <=> D-Fructose 6-phosphate + D-Glyceraldehyde 3-phosphate. D-Fructose 6-phosphate + D-Glyceraldehyde 3-phosphate <=> D-Erythrose 4-phosphate + D-Xylulose 5-phosphate (R01067, EC 2.2.1.1). Catalysed by transketolase: tkt.
Step 9: D-Fructose 6-phosphate <=> alpha-D-Glucose 6-phosphate. alpha-D-Glucose 6-phosphate <=> D-Fructose 6-phosphate (R13199, EC 5.3.1.9). Catalysed by glucose-6-phosphate isomerase: pgi (MAV_1068).
Step 10: alpha-D-Glucose 6-phosphate <=> beta-D-Glucose 6-phosphate (R02739, EC 5.3.1.9). Catalysed by glucose-6-phosphate isomerase: pgi.

Valine/isoleucine biosynthesis, pyruvate => valine / 2-oxobutanoate => isoleucine (module M00019, complete in this genome):
Step 1: Pyruvate <=> (S)-2-Acetolactate. (S)-2-Acetolactate + CO2 <=> 2 Pyruvate (R00226, EC 2.2.1.6). Catalysed by acetolactate synthase I/II/III large subunit: MAV_0648, MAV_2365, MAV_3788, MAV_4424, MAV_4935, MAV_5203; acetolactate synthase I/III small subunit: ilvN (MAV_3851).
Step 2: (S)-2-Acetolactate <=> 3-Hydroxy-3-methyl-2-oxobutanoic acid (R05071, EC 1.1.1.86). Catalysed by ketol-acid reductoisomerase: ilvC (MAV_3850).
Step 3: 3-Hydroxy-3-methyl-2-oxobutanoic acid => (R)-2,3-Dihydroxy-3-methylbutanoate. (R)-2,3-Dihydroxy-3-methylbutanoate + NADP+ <=> 3-Hydroxy-3-methyl-2-oxobutanoic acid + NADPH + H+ (R04440, EC 1.1.1.86). Catalysed by ketol-acid reductoisomerase: ilvC.
Alternative to steps 2-3: (S)-2-Acetolactate => (R)-2,3-Dihydroxy-3-methylbutanoate. (R)-2,3-Dihydroxy-3-methylbutanoate + NADP+ <=> (S)-2-Acetolactate + NADPH + H+ (R04439, EC 1.1.1.86). Catalysed by ketol-acid reductoisomerase: ilvC.
Step 4: (R)-2,3-Dihydroxy-3-methylbutanoate <=> 3-Methyl-2-oxobutanoic acid. (R)-2,3-Dihydroxy-3-methylbutanoate <=> 3-Methyl-2-oxobutanoic acid + H2O (R04441, EC 4.2.1.9). Catalysed by dihydroxy-acid dehydratase: ilvD (MAV_4989).
Step 5: 3-Methyl-2-oxobutanoic acid <=> L-Valine. L-Valine + 2-Oxoglutarate <=> 3-Methyl-2-oxobutanoic acid + L-Glutamate (R01214, EC 2.6.1.42). Catalysed by branched-chain amino acid aminotransferase: ilvE (MAV_2281).
Step 6: New starting compound: 2-Oxobutanoate <=> (S)-2-Aceto-2-hydroxybutanoate. Pyruvate + 2-Oxobutanoate <=> (S)-2-Aceto-2-hydroxybutanoate + CO2 (R08648, EC 2.2.1.6). Catalysed by acetolactate synthase I/II/III large subunit: MAV_0648, MAV_2365, MAV_3788, MAV_4424, MAV_4935, MAV_5203; acetolactate synthase I/III small subunit: ilvN.
Step 7: (S)-2-Aceto-2-hydroxybutanoate <=> (R)-3-Hydroxy-3-methyl-2-oxopentanoate (R05069, EC 1.1.1.86). Catalysed by ketol-acid reductoisomerase: ilvC.
Step 8: (R)-3-Hydroxy-3-methyl-2-oxopentanoate => (R)-2,3-Dihydroxy-3-methylpentanoate. (R)-2,3-Dihydroxy-3-methylpentanoate + NADP+ <=> (R)-3-Hydroxy-3-methyl-2-oxopentanoate + NADPH + H+ (R05068, EC 1.1.1.86). Catalysed by ketol-acid reductoisomerase: ilvC.
Step 9: (R)-2,3-Dihydroxy-3-methylpentanoate <=> (S)-3-Methyl-2-oxopentanoic acid. (R)-2,3-Dihydroxy-3-methylpentanoate <=> (S)-3-Methyl-2-oxopentanoic acid + H2O (R05070, EC 4.2.1.9). Catalysed by dihydroxy-acid dehydratase: ilvD.
Step 10: (S)-3-Methyl-2-oxopentanoic acid <=> L-Isoleucine. L-Isoleucine + 2-Oxoglutarate <=> (S)-3-Methyl-2-oxopentanoic acid + L-Glutamate (R02199, EC 2.6.1.42). Catalysed by branched-chain amino acid aminotransferase: ilvE.

Glycolysis (Embden-Meyerhof pathway), glucose => pyruvate (module M00001, complete in this genome):
Step 1: alpha-D-Glucose <=> alpha-D-Glucose 6-phosphate. ATP + alpha-D-Glucose <=> ADP + alpha-D-Glucose 6-phosphate (R01786, EC 2.7.1.2). Catalysed by glucokinase: MAV_4510. Alternatively: Polyphosphate + alpha-D-Glucose <=> Polyphosphate + alpha-D-Glucose 6-phosphate (R02189, EC 2.7.1.63). Catalysed by polyphosphate glucokinase: MAV_3594.
Step 2: alpha-D-Glucose 6-phosphate <=> D-Fructose 6-phosphate. Reaction R13199 (pgi), as in step 9 of module M00004.
Step 3: D-Fructose 6-phosphate <=> D-Fructose 1,6-bisphosphate. ATP + D-Fructose 6-phosphate <=> ADP + D-Fructose 1,6-bisphosphate (R00756, EC 2.7.1.11). Catalysed by ATP-dependent phosphofructokinase / diphosphate-dependent phosphofructokinase: MAV_3858.
Step 4: D-Fructose 1,6-bisphosphate <=> Glycerone phosphate + D-Glyceraldehyde 3-phosphate (R01068, EC 4.1.2.13). Catalysed by fructose-bisphosphate aldolase, class I: MAV_5271.
Step 5: Glycerone phosphate <=> D-Glyceraldehyde 3-phosphate. D-Glyceraldehyde 3-phosphate <=> Glycerone phosphate (R01015, EC 5.3.1.1). Catalysed by triosephosphate isomerase (TIM): tpiA (MAV_3339).
Step 6: D-Glyceraldehyde 3-phosphate <=> 3-Phospho-D-glyceroyl phosphate. D-Glyceraldehyde 3-phosphate + Orthophosphate + NAD+ <=> 3-Phospho-D-glyceroyl phosphate + NADH + H+ (R01061, EC 1.2.1.12). Catalysed by glyceraldehyde 3-phosphate dehydrogenase (phosphorylating): gap (MAV_3341).
Step 7: 3-Phospho-D-glyceroyl phosphate <=> 3-Phospho-D-glycerate. ATP + 3-Phospho-D-glycerate <=> ADP + 3-Phospho-D-glyceroyl phosphate (R01512, EC 2.7.2.3). Catalysed by phosphoglycerate kinase: pgk (MAV_3340).
Step 8: 3-Phospho-D-glycerate <=> 2-Phospho-D-glycerate. 2-Phospho-D-glycerate <=> 3-Phospho-D-glycerate (R01518, EC 5.4.2.11). Catalysed by 2,3-bisphosphoglycerate-dependent phosphoglycerate mutase: MAV_4662.
Step 9: 2-Phospho-D-glycerate <=> Phosphoenolpyruvate. 2-Phospho-D-glycerate <=> Phosphoenolpyruvate + H2O (R00658, EC 4.2.1.11). Catalysed by enolase 1/2/3: eno (MAV_1164), MAV_3957.
Step 10: Phosphoenolpyruvate <=> Pyruvate. ATP + Pyruvate <=> ADP + Phosphoenolpyruvate (R00200, EC 2.7.1.40). Catalysed by pyruvate kinase: pyk (MAV_3170).

Histidine biosynthesis, PRPP => histidine (module M00026, complete in this genome):
Step 1: 5-Phospho-alpha-D-ribose 1-diphosphate <=> 1-(5-Phospho-D-ribosyl)-ATP. 1-(5-Phospho-D-ribosyl)-ATP + Diphosphate <=> ATP + 5-Phospho-alpha-D-ribose 1-diphosphate (R01071, EC 2.4.2.17). Catalysed by ATP phosphoribosyltransferase: hisG (MAV_2393).
Step 2: 1-(5-Phospho-D-ribosyl)-ATP <=> Phosphoribosyl-AMP. 1-(5-Phospho-D-ribosyl)-ATP + H2O <=> Phosphoribosyl-AMP + Diphosphate (R04035, EC 3.6.1.31). Catalysed by phosphoribosyl-ATP pyrophosphohydrolase: MAV_2392.
Step 3: Phosphoribosyl-AMP <=> 5-(5-Phospho-D-ribosylaminoformimino)-1-(5-phosphoribosyl)-imidazole-4-carboxamide. Phosphoribosyl-AMP + H2O <=> 5-(5-Phospho-D-ribosylaminoformimino)-1-(5-phosphoribosyl)-imidazole-4-carboxamide (R04037, EC 3.5.4.19). Catalysed by phosphoribosyl-AMP cyclohydrolase: MAV_3180.
Step 4: 5-(5-Phospho-D-ribosylaminoformimino)-1-(5-phosphoribosyl)-imidazole-4-carboxamide <=> N-(5'-Phospho-D-1'-ribulosylformimino)-5-amino-1-(5''-phospho-D-ribosyl)-4-imidazolecarboxamide (R04640, EC 5.3.1.16). Catalysed by phosphoribosyl isomerase A: MAV_3183.
Step 5: N-(5'-Phospho-D-1'-ribulosylformimino)-5-amino-1-(5''-phospho-D-ribosyl)-4-imidazolecarboxamide <=> D-erythro-1-(Imidazol-4-yl)glycerol 3-phosphate. N-(5'-Phospho-D-1'-ribulosylformimino)-5-amino-1-(5''-phospho-D-ribosyl)-4-imidazolecarboxamide + L-Glutamine <=> D-erythro-1-(Imidazol-4-yl)glycerol 3-phosphate + 1-(5'-Phosphoribosyl)-5-amino-4-imidazolecarboxamide + L-Glutamate (R04558, EC 4.3.2.10). Catalysed by imidazole glycerol-phosphate synthase subunit HisF: hisF (MAV_3181); imidazole glycerol-phosphate synthase subunit HisH: hisH (MAV_3184).
Step 6: D-erythro-1-(Imidazol-4-yl)glycerol 3-phosphate <=> 3-(Imidazol-4-yl)-2-oxopropyl phosphate. D-erythro-1-(Imidazol-4-yl)glycerol 3-phosphate <=> 3-(Imidazol-4-yl)-2-oxopropyl phosphate + H2O (R03457, EC 4.2.1.19). Catalysed by imidazoleglycerol-phosphate dehydratase: hisB (MAV_3185).
Step 7: 3-(Imidazol-4-yl)-2-oxopropyl phosphate <=> L-Histidinol phosphate. L-Histidinol phosphate + 2-Oxoglutarate <=> 3-(Imidazol-4-yl)-2-oxopropyl phosphate + L-Glutamate (R03243, EC 2.6.1.9). Catalysed by histidinol-phosphate aminotransferase: hisC (MAV_0250), MAV_2208, hisC (MAV_3186), MAV_4421.
Step 8: L-Histidinol phosphate <=> L-Histidinol. L-Histidinol phosphate + H2O <=> L-Histidinol + Orthophosphate (R03013, EC 3.1.3.15). Catalysed by histidinol-phosphatase: MAV_4017.
Step 9: L-Histidinol <=> L-Histidinal. L-Histidinol + NAD+ <=> L-Histidinal + NADH + H+ (R03012, EC 1.1.1.23). Catalysed by histidinol dehydrogenase: hisD (MAV_3187).
Step 10: L-Histidinal <=> L-Histidine. L-Histidinal + H2O + NAD+ <=> L-Histidine + NADH + H+ (R01163, EC 1.1.1.23). Catalysed by histidinol dehydrogenase: hisD.

Lysine biosynthesis, succinyl-DAP pathway, aspartate => lysine (module M00016, complete in this genome):
Step 1: L-Aspartate <=> 4-Phospho-L-aspartate. ATP + L-Aspartate <=> ADP + 4-Phospho-L-aspartate (R00480, EC 2.7.2.4). Catalysed by aspartate kinase: MAV_0393.
Step 2: 4-Phospho-L-aspartate <=> L-Aspartate 4-semialdehyde. L-Aspartate 4-semialdehyde + Orthophosphate + NADP+ <=> 4-Phospho-L-aspartate + NADPH + H+ (R02291, EC 1.2.1.11). Catalysed by aspartate-semialdehyde dehydrogenase: asd (MAV_0394).
Step 3: L-Aspartate 4-semialdehyde <=> (2S,4S)-4-Hydroxy-2,3,4,5-tetrahydrodipicolinate. L-Aspartate 4-semialdehyde + Pyruvate <=> (2S,4S)-4-Hydroxy-2,3,4,5-tetrahydrodipicolinate + H2O (R10147, EC 4.3.3.7). Catalysed by 4-hydroxy-tetrahydrodipicolinate synthase: MAV_1588, MAV_3450, dapA (MAV_3644).
Step 4: (2S,4S)-4-Hydroxy-2,3,4,5-tetrahydrodipicolinate <=> 2,3,4,5-Tetrahydrodipicolinate. 2,3,4,5-Tetrahydrodipicolinate + NAD+ + H2O <=> (2S,4S)-4-Hydroxy-2,3,4,5-tetrahydrodipicolinate + NADH + H+ (R04198, EC 1.17.1.8). Catalysed by 4-hydroxy-tetrahydrodipicolinate reductase: dapB (MAV_3662), dapB (MAV_3665). Alternatively: 2,3,4,5-Tetrahydrodipicolinate + NADP+ + H2O <=> (2S,4S)-4-Hydroxy-2,3,4,5-tetrahydrodipicolinate + NADPH + H+ (R04199, EC 1.17.1.8). Catalysed by 4-hydroxy-tetrahydrodipicolinate reductase: dapB.
Step 5: 2,3,4,5-Tetrahydrodipicolinate <=> N-Succinyl-2-L-amino-6-oxoheptanedioate. Succinyl-CoA + 2,3,4,5-Tetrahydrodipicolinate + H2O <=> CoA + N-Succinyl-2-L-amino-6-oxoheptanedioate (R04365, EC 2.3.1.117). Catalysed by 2,3,4,5-tetrahydropyridine-2,6-dicarboxylate N-succinyltransferase: MAV_1345.
Step 6: N-Succinyl-2-L-amino-6-oxoheptanedioate <=> N-Succinyl-LL-2,6-diaminoheptanedioate. N-Succinyl-LL-2,6-diaminoheptanedioate + 2-Oxoglutarate <=> N-Succinyl-2-L-amino-6-oxoheptanedioate + L-Glutamate (R04475, EC 2.6.1.17). Catalysed by acetylornithine/N-succinyldiaminopimelate aminotransferase: argD (MAV_3115); N-succinyldiaminopimelate aminotransferase: MAV_0979.
Step 7: N-Succinyl-LL-2,6-diaminoheptanedioate <=> LL-2,6-Diaminoheptanedioate. N-Succinyl-LL-2,6-diaminoheptanedioate + H2O <=> Succinate + LL-2,6-Diaminoheptanedioate (R02734, EC 3.5.1.18). Catalysed by succinyl-diaminopimelate desuccinylase: dapE (MAV_1349).
Step 8: LL-2,6-Diaminoheptanedioate <=> meso-2,6-Diaminoheptanedioate (R02735, EC 5.1.1.7). Catalysed by diaminopimelate epimerase: dapF (MAV_3619).
Step 9: meso-2,6-Diaminoheptanedioate <=> L-Lysine. meso-2,6-Diaminoheptanedioate <=> L-Lysine + CO2 (R00451, EC 4.1.1.20). Catalysed by diaminopimelate decarboxylase: lysA (MAV_1160), lysA (MAV_1508).

Methionine biosynthesis, aspartate => homoserine => methionine (module M00017, complete in this genome):
Step 1: L-Aspartate <=> 4-Phospho-L-aspartate. Reaction R00480 (MAV_0393), as in step 1 of module M00016.
Step 2: 4-Phospho-L-aspartate <=> L-Aspartate 4-semialdehyde. Reaction R02291 (asd), as in step 2 of module M00016.
Step 3: L-Aspartate 4-semialdehyde <=> L-Homoserine. L-Homoserine + NAD+ <=> L-Aspartate 4-semialdehyde + NADH + H+ (R01773, EC 1.1.1.3). Catalysed by homoserine dehydrogenase: MAV_1509. Alternatively: L-Homoserine + NADP+ <=> L-Aspartate 4-semialdehyde + NADPH + H+ (R01775, EC 1.1.1.3). Catalysed by homoserine dehydrogenase: MAV_1509.
Step 4: L-Homoserine <=> O-Succinyl-L-homoserine. Succinyl-CoA + L-Homoserine <=> CoA + O-Succinyl-L-homoserine (R01777, EC 2.3.1.46). Catalysed by homoserine O-acetyltransferase/O-succinyltransferase: metX (MAV_4316).
Step 5: O-Succinyl-L-homoserine <=> L-Cystathionine. O-Succinyl-L-homoserine + L-Cysteine <=> L-Cystathionine + Succinate (R03260, EC 2.5.1.48). Catalysed by cystathionine gamma-synthase: MAV_1203.
Step 6: From the product of step 3: L-Homoserine <=> O-Phospho-L-homoserine. ATP + L-Homoserine <=> ADP + O-Phospho-L-homoserine (R01771, EC 2.7.1.39). Catalysed by homoserine kinase: thrB (MAV_1511).
Step 7: O-Phospho-L-homoserine <=> L-Cystathionine. Reaction R13363. No gene is listed for this step.
Step 8: L-Cystathionine <=> L-Homocysteine. L-Cystathionine + H2O <=> L-Homocysteine + Ammonia + Pyruvate (R01286, EC 4.4.1.13). Catalysed by cysteine-S-conjugate beta-lyase: MAV_2132.
Step 9: L-Homocysteine <=> L-Methionine. 5-Methyltetrahydrofolate + L-Homocysteine <=> Tetrahydrofolate + L-Methionine (R00946, EC 2.1.1.13). Catalysed by 5-methyltetrahydrofolate--homocysteine methyltransferase: metH (MAV_2379). Alternatively: 5-Methyltetrahydropteroyltri-L-glutamate + L-Homocysteine <=> Tetrahydropteroyltri-L-glutamate + L-Methionine (R04405, EC 2.1.1.14). Catalysed by 5-methyltetrahydropteroyltriglutamate--homocysteine methyltransferase: metE (MAV_1262).

Cobalamin biosynthesis, cobyrinate a,c-diamide => cobalamin (module M00122, complete in this genome):
Step 1: Cob(II)yrinate a,c diamide <=> Adenosyl cobyrinate a,c diamide. 2 ATP + 2 Cob(II)yrinate a,c diamide + [Reduced NADPH---hemoprotein reductase] <=> 2 Triphosphate + 2 Adenosyl cobyrinate a,c diamide + [Oxidized NADPH---hemoprotein reductase] (R12184, EC 2.5.1.17). Catalysed by cob(I)alamin adenosyltransferase: MAV_1529; cob(I)alamin adenosyltransferase: cobO (MAV_3705).
Step 2: Adenosyl cobyrinate a,c diamide <=> Adenosyl cobyrinate hexaamide. Adenosyl cobyrinate a,c diamide + 4 L-Glutamine + 4 ATP + 4 H2O <=> Adenosyl cobyrinate hexaamide + 4 L-Glutamate + 4 Orthophosphate + 4 ADP (R05225, EC 6.3.5.10). Catalysed by adenosylcobyric acid synthase: cobQ (MAV_3720).
Step 3: Adenosyl cobyrinate hexaamide <=> Adenosyl cobinamide. ATP + Adenosyl cobyrinate hexaamide + (R)-1-Aminopropan-2-ol <=> ADP + Orthophosphate + Adenosyl cobinamide (R07302, EC 6.3.1.10). Catalysed by adenosylcobinamide-phosphate synthase: cobD (MAV_2205).
Step 4: Adenosyl cobinamide <=> Adenosyl cobinamide phosphate. Adenosyl cobinamide + ATP <=> Adenosyl cobinamide phosphate + ADP (R05221, EC 2.7.1.156). Catalysed by adenosylcobinamide kinase / adenosylcobinamide-phosphate guanylyltransferase: cobU (MAV_2284). Alternatively: Adenosyl cobinamide + GTP <=> Adenosyl cobinamide phosphate + GDP (R06558, EC 2.7.1.156). Catalysed by adenosylcobinamide kinase / adenosylcobinamide-phosphate guanylyltransferase: cobU.
Alternative to steps 3-4: Adenosyl cobyrinate hexaamide <=> Adenosyl cobinamide phosphate. Adenosyl cobyrinate hexaamide + D-1-Aminopropan-2-ol O-phosphate + ATP <=> Adenosyl cobinamide phosphate + ADP + Orthophosphate (R06529, EC 6.3.1.10). Catalysed by adenosylcobinamide-phosphate synthase: cobD.
Step 5: Adenosyl cobinamide phosphate <=> Adenosine-GDP-cobinamide. Adenosyl cobinamide phosphate + GTP <=> Adenosine-GDP-cobinamide + Diphosphate (R05222, EC 2.7.7.62). Catalysed by adenosylcobinamide kinase / adenosylcobinamide-phosphate guanylyltransferase: cobU.
Step 6: New starting compound: Dimethylbenzimidazole <=> N1-(5-Phospho-alpha-D-ribosyl)-5,6-dimethylbenzimidazole. Nicotinate D-ribonucleotide + Dimethylbenzimidazole <=> Nicotinate + N1-(5-Phospho-alpha-D-ribosyl)-5,6-dimethylbenzimidazole + H+ (R04148, EC 2.4.2.21). Catalysed by nicotinate-nucleotide--dimethylbenzimidazole phosphoribosyltransferase: MAV_2283.
Step 7: N1-(5-Phospho-alpha-D-ribosyl)-5,6-dimethylbenzimidazole <=> alpha-Ribazole. N1-(5-Phospho-alpha-D-ribosyl)-5,6-dimethylbenzimidazole + H2O <=> alpha-Ribazole + Orthophosphate (R04594, EC 3.1.3.73). Catalysed by ribonuclease H / adenosylcobalamin/alpha-ribazole phosphatase: MAV_2211.
Step 8: Adenosine-GDP-cobinamide + alpha-Ribazole <=> Cobamide coenzyme. Cobamide coenzyme + GMP <=> Adenosine-GDP-cobinamide + alpha-Ribazole (R05223, EC 2.7.8.26). Catalysed by adenosylcobinamide-GDP ribazoletransferase: cobS (MAV_2282).

Gluconeogenesis, oxaloacetate => fructose-6P (module M00003, complete in this genome):
Step 1: Oxaloacetate <=> Phosphoenolpyruvate. GTP + Oxaloacetate <=> GDP + Phosphoenolpyruvate + CO2 (R00431, EC 4.1.1.32). Catalysed by phosphoenolpyruvate carboxykinase (GTP): MAV_4963, MAV_5106. Alternatively: ITP + Oxaloacetate <=> IDP + Phosphoenolpyruvate + CO2 (R00726, EC 4.1.1.32). Catalysed by phosphoenolpyruvate carboxykinase (GTP): MAV_4963, MAV_5106.
Step 2: Phosphoenolpyruvate <=> 2-Phospho-D-glycerate. Reaction R00658 (eno, MAV_3957), as in step 9 of module M00001.
Step 3: 2-Phospho-D-glycerate <=> 3-Phospho-D-glycerate. Reaction R01518 (MAV_4662), as in step 8 of module M00001.
Step 4: 3-Phospho-D-glycerate <=> 3-Phospho-D-glyceroyl phosphate. Reaction R01512 (pgk), as in step 7 of module M00001.
Step 5: 3-Phospho-D-glyceroyl phosphate <=> D-Glyceraldehyde 3-phosphate. Reaction R01061 (gap), as in step 6 of module M00001.
Step 6: D-Glyceraldehyde 3-phosphate <=> Glycerone phosphate. Reaction R01015 (tpiA), as in step 5 of module M00001.
Step 7: Glycerone phosphate + D-Glyceraldehyde 3-phosphate <=> D-Fructose 1,6-bisphosphate. Reaction R01068 (MAV_5271), as in step 4 of module M00001.
Step 8: D-Fructose 1,6-bisphosphate <=> D-Fructose 6-phosphate. D-Fructose 1,6-bisphosphate + H2O <=> D-Fructose 6-phosphate + Orthophosphate (R00762, EC 3.1.3.11). Catalysed by fructose-1,6-bisphosphatase II: glpX (MAV_1222).

C5 isoprenoid biosynthesis, non-mevalonate pathway (module M00096, complete in this genome):
Step 1: D-Glyceraldehyde 3-phosphate + Pyruvate <=> 1-Deoxy-D-xylulose 5-phosphate. Pyruvate + D-Glyceraldehyde 3-phosphate <=> 1-Deoxy-D-xylulose 5-phosphate + CO2 (R05636, EC 2.2.1.7). Catalysed by 1-deoxy-D-xylulose-5-phosphate synthase: dxs (MAV_3577).
Step 2: 1-Deoxy-D-xylulose 5-phosphate <=> 2-C-Methyl-D-erythritol 4-phosphate. 2-C-Methyl-D-erythritol 4-phosphate + NADP+ <=> 1-Deoxy-D-xylulose 5-phosphate + NADPH + H+ (R05688, EC 1.1.1.267). Catalysed by 1-deoxy-D-xylulose-5-phosphate reductoisomerase: dxr (MAV_3727).
Step 3: 2-C-Methyl-D-erythritol 4-phosphate <=> 4-(Cytidine 5'-diphospho)-2-C-methyl-D-erythritol. 2-C-Methyl-D-erythritol 4-phosphate + CTP <=> 4-(Cytidine 5'-diphospho)-2-C-methyl-D-erythritol + Diphosphate (R05633, EC 2.7.7.60). Catalysed by 2-C-methyl-D-erythritol 4-phosphate cytidylyltransferase: ispD (MAV_0571).
Step 4: 4-(Cytidine 5'-diphospho)-2-C-methyl-D-erythritol <=> 2-Phospho-4-(cytidine 5'-diphospho)-2-C-methyl-D-erythritol. 4-(Cytidine 5'-diphospho)-2-C-methyl-D-erythritol + ATP <=> 2-Phospho-4-(cytidine 5'-diphospho)-2-C-methyl-D-erythritol + ADP (R05634, EC 2.7.1.148). Catalysed by 4-diphosphocytidyl-2-C-methyl-D-erythritol kinase: ispE (MAV_1149).
Step 5: 2-Phospho-4-(cytidine 5'-diphospho)-2-C-methyl-D-erythritol <=> 2-C-Methyl-D-erythritol 2,4-cyclodiphosphate. 2-Phospho-4-(cytidine 5'-diphospho)-2-C-methyl-D-erythritol <=> 2-C-Methyl-D-erythritol 2,4-cyclodiphosphate + CMP (R05637, EC 4.6.1.12). Catalysed by 2-C-methyl-D-erythritol 2,4-cyclodiphosphate synthase: ispF (MAV_0572).
